# Glutathione metabolism - Streptococcus pneumoniae SPN994039 (serotype 3)
KEGG pathway spno00480
Organism: Streptococcus pneumoniae SPN994039 (serotype 3) (Prokaryotes > Bacteria > Bacilli > Streptococcus)
Genes are placed on KEGG's reference pathway by orthology. The organism may not use every step.
Class: Metabolism > Metabolism of other amino acids

[Reactions]
NADPH + Glutathione disulfide => NADP+ + Glutathione. 2 Glutathione + NADP+ <=> Glutathione disulfide + NADPH + H+ (R00115, EC 1.8.1.7). Catalysed by glutathione reductase (NADPH): gor (SPN994039_07000).
Glutathione => Glutathione disulfide. Hydrogen peroxide + 2 Glutathione <=> Glutathione disulfide + 2 H2O (R00274, EC 1.11.1.9). Catalysed by glutathione peroxidase: SPN994039_03200.
Cys-Gly => Glycine + L-Cysteine. Cys-Gly + H2O <=> L-Cysteine + Glycine (R00899, EC 3.4.11.2). Catalysed by aminopeptidase N: pepN (SPN994039_07140).
R-S-Cysteinylglycine => S-Substituted L-cysteine + Glycine. R-S-Cysteinylglycine + H2O <=> S-Substituted L-cysteine + Glycine (R04951, EC 3.4.11.2). Catalysed by aminopeptidase N: pepN.
NADP+ => NADPH. 6-Phospho-D-gluconate + NADP+ <=> D-Ribulose 5-phosphate + CO2 + NADPH + H+ (R01528, EC 1.1.1.44). Catalysed by 6-phosphogluconate dehydrogenase: gnd (SPN994039_03660).
NADP+ => NADPH. beta-D-Glucose 6-phosphate + NADP+ <=> D-Glucono-1,5-lactone 6-phosphate + NADPH + H+ (R02736, EC 1.1.1.363, 1.1.1.49). Catalysed by glucose-6-phosphate 1-dehydrogenase: zwf (SPN994039_11020).
Putrescine => Spermidine. S-Adenosylmethioninamine + Putrescine <=> 5'-Methylthioadenosine + Spermidine (R01920, EC 2.5.1.16). Catalysed by spermidine synthase: speE (SPN994039_08130).
Cadaverine => Aminopropylcadaverine. S-Adenosylmethioninamine + Cadaverine <=> 5'-Methylthioadenosine + Aminopropylcadaverine (R08359, EC 2.5.1.16). Catalysed by spermidine synthase: speE.
